One subsystem of m9-EX_glc_e7.44-EX_h2o2_e0.5-oxidative_stress_60minContext_Model (extrevaro/e-merlin), a genome-scale metabolic model of Pseudomonas putida KT2440: 8 reactions and 5 genes.
The model file names no subsystems; reactions are grouped by the subsystem or pathway that their identifiers have in BiGG, VMH, KEGG or MetaCyc, so a group may be only a fragment of its pathway.

1. 4 Hydroxypentanoate CoA ligase
   ATP C10H12N5O13P3 + Coenzyme A + 4 Hydroxypentanoate => AMP C10H12N5O7P + Diphosphate + 4 Hydroxypentanoyl CoA  (cytosol)
   Genes: PP_2795

2. 4 Hydroxypentanoyl CoA kinase
   ATP C10H12N5O13P3 + 4 Hydroxypentanoyl CoA => ADP C10H12N5O10P2 + H+ + 4 Phosphooxypentanoyl CoA  (cytosol)
   Genes: PP_2791 and PP_2792

3. 4 (Phosphooxy pentanoyl CoA mutase
   4 Phosphooxypentanoyl CoA => Phosphate + 3 Pentenoyl CoA  (cytosol)
   Genes: PP_2793

4. 4 (Phosphooxy pentanoyl CoA mutase
   3 Pentenoyl CoA <=> 2 Pentenoyl CoA  (cytosol)
   Genes: PP_2793

5. 4 (Phosphooxy pentanoyl CoA mutase
   H2O + 2 Pentenoyl CoA => 3-Hydroxypentoyl-CoA  (cytosol)
   Genes: PP_2793

6. Levulinate CoA ligase
   ATP C10H12N5O13P3 + Coenzyme A + 4 Oxopentanoate => AMP C10H12N5O7P + Diphosphate + 4 Oxopentanoyl CoA  (cytosol)
   Genes: PP_2795

7. 4 Oxopentanoyl CoA 4 dehydrogenase (NAD)
   H+ + Nicotinamide adenine dinucleotide - reduced + 4 Oxopentanoyl CoA => Nicotinamide adenine dinucleotide + 4 Hydroxypentanoyl CoA  (cytosol)
   Genes: PP_2794

8. 4 Oxopentanoyl CoA 4 dehydrogenase (NADP)
   H+ + Nicotinamide adenine dinucleotide phosphate - reduced + 4 Oxopentanoyl CoA => Nicotinamide adenine dinucleotide phosphate + 4 Hydroxypentanoyl CoA  (cytosol)
   Genes: PP_2794

Subsystem: Alternate Carbon, Levulinate Metabolism